Cardiolipin Biosynthesis CL(i-12:0/i-13:0/i-17:0/a-15:0) (SMP0051586, PW052494)

Organism: Homo sapiens
Category: Disease

Description:
Cardiolipin (CL) is an important component of the inner mitochondrial membrane where it constitutes about 20% of the total lipid composition. It is essential for the optimal function of numerous enzymes that are involved in mitochondrial energy metabolism. (Wikipedia) Cardiolipin biosynthesis occurs mainly in the mitochondria, but there also exists an alternative synthesis route for CDP-diacylglycerol that takes place in the endoplasmic reticulum. This second route may supplement this pathway. All membrane-localized enzymes are coloured dark green in the image. First, dihydroxyacetone phosphate (or glycerone phosphate) from glycolysis is used by the cytosolic enzyme glycerol-3-phosphate dehydrogenase [NAD(+)] to synthesize sn-glycerol 3-phosphate. Second, the mitochondrial outer membrane enzyme glycerol-3-phosphate acyltransferase esterifies an acyl-group to the sn-1 position of sn-glycerol 3-phosphate to form 1-acyl-sn-glycerol 3-phosphate (lysophosphatidic acid or LPA). Third, the enzyme 1-acyl-sn-glycerol-3-phosphate acyltransferase converts LPA into phosphatidic acid (PA or 1,2-diacyl-sn-glycerol 3-phosphate) by esterifying an acyl-group to the sn-2 position of the glycerol backbone. PA is then transferred to the inner mitochondrial membrane to continue cardiolipin synthesis. Fourth, magnesium-dependent phosphatidate cytidylyltransferase catalyzes the conversion of PA into CDP-diacylglycerol. Fifth, CDP-diacylglycerol--glycerol-3-phosphate 3-phosphatidyltransferase synthesizes phosphatidylglycerophosphate (PGP). Sixth, phosphatidylglycerophosphatase and protein-tyrosine phosphatase dephosphorylates PGP to form phosphatidylglycerol (PG). Last, cardiolipin synthase catalyzes the synthesis of cardiolipin by transferring a phosphatidyl group from a second CDP-diacylglycerol to PG. It requires a divalent metal cation cofactor. Newly synthesized cardiolipins undergo remodeling, a process carried out by the enzyme tafazzin. A mutated tafazzin gene disrupts this post-synthetic remodeling and causes Barth syndrome (BTHS), an X-linked human disease (PMID: 16973164). BTHS patients seem to lack acyl specificity and consequently, many potential cardiolipin species can exist (PMID: 16226238).

Reactions:
1. NADH + Dihydroxyacetone phosphate + Hydrogen Ion => NAD + Glycerol 3-phosphate; enzyme: Glycerol-3-phosphate dehydrogenase [NAD(+)], cytoplasmic (GPD1)
2. Isododecanoyl-CoA + Glycerol 3-phosphate => Coenzyme A + LPA(i-12:0/0:0); enzyme: Glycerol-3-phosphate acyltransferase 1, mitochondrial (GPAM)
3. LPA(i-12:0/0:0) + Isotridecanoyl-CoA => PA(i-12:0/i-13:0) + Coenzyme A; enzyme: 1-acyl-sn-glycerol-3-phosphate acyltransferase epsilon (AGPAT5)
4. PA(i-12:0/i-13:0) + Cytidine triphosphate => Pyrophosphate + CDP-DG(i-12:0/i-13:0); enzyme: Phosphatidate cytidylyltransferase 2 (CDS2); EC 2.7.7.41
5. CDP-DG(i-12:0/i-13:0) + Glycerol 3-phosphate => Cytidine monophosphate + PGP(i-12:0/i-13:0); enzyme: CDP-diacylglycerol--glycerol-3-phosphate 3-phosphatidyltransferase, mitochondrial (PGS1); EC 2.7.8.5
6. Water + PGP(i-12:0/i-13:0) => PG(i-12:0/i-13:0) + Phosphate; enzyme: Phosphatidylglycerophosphatase and protein-tyrosine phosphatase 1 (PTPMT1)
7. PG(i-12:0/i-13:0) + CDP-DG(i-17:0/a-15:0) => Cytidine monophosphate + CL(i-12:0/i-13:0/i-17:0/a-15:0); enzyme: Cardiolipin synthase (CRLS1)

Linked pathways:
Glycolysis via Dihydroxyacetone phosphate

Proteins:
Phosphatidate cytidylyltransferase 2 (CDS2, O95674); Cardiolipin synthase (CRLS1, Q9UJA2); CDP-diacylglycerol--glycerol-3-phosphate 3-phosphatidyltransferase, mitochondrial (PGS1, Q32NB8); Glycerol-3-phosphate acyltransferase 1, mitochondrial (GPAM, Q9HCL2); Glycerol-3-phosphate dehydrogenase [NAD(+)], cytoplasmic (GPD1, P21695); Phosphatidylglycerophosphatase and protein-tyrosine phosphatase 1 (PTPMT1, Q8WUK0); 1-acyl-sn-glycerol-3-phosphate acyltransferase epsilon (AGPAT5, Q9NUQ2)

Metabolites:
CDP-DG(i-12:0/i-13:0); CDP-DG(i-17:0/a-15:0); CL(i-12:0/i-13:0/i-17:0/a-15:0); Coenzyme A; Cytidine monophosphate; Cytidine triphosphate; Dihydroxyacetone phosphate; Glycerol 3-phosphate; Hydrogen Ion; Isododecanoyl-CoA; Isotridecanoyl-CoA; LPA(i-12:0/0:0); NAD; NADH; PA(i-12:0/i-13:0); PG(i-12:0/i-13:0); PGP(i-12:0/i-13:0); Phosphate; Pyrophosphate; Water

References:
PMID 16678169, PMID 21173190, PMID 22409430, PMID 18238778, PMID 16460752, PMID 24549054, PMID 7772607, PMID 14702039, PMID 17974005